AGORA2 Enterococcus faecalis TX1302: Purine synthesis
Organism: Enterococcus faecalis TX1302
10 reactions and 12 genes.

1. adenylsuccinate lyase, EC 4.3.2.2
   N6-(1,2-Dicarboxyethyl)-AMP <=> AMP + Fumarate  (cytosol)
   Genes: HMPREF9516_RS10850

2. adenylosuccinate lyase, EC 4.3.2.2
   (S)-2-[5-Amino-1-(5-phospho-D-ribosyl)imidazole-4-carboxamido]succinate <=> 5-Amino-1-(5-Phospho-D-ribosyl)imidazole-4-carboxamide + Fumarate  (cytosol)
   Genes: HMPREF9516_RS10850

3. Phosphoribosylaminoimidazolecarboxamide Formyltransferase, EC 2.1.2.3
   10-Formyltetrahydrofolate + 5-Amino-1-(5-Phospho-D-ribosyl)imidazole-4-carboxamide <=> 5-Formamido-1-(5-phospho-D-ribosyl)imidazole-4-carboxamide + 5,6,7,8-Tetrahydrofolate  (cytosol)
   Genes: HMPREF9516_RS15515 and HMPREF9516_RS15515

4. IMP Cyclohydrolase, EC 2.1.2.3, 3.5.4.10
   H2O + IMP <=> 5-Formamido-1-(5-phospho-D-ribosyl)imidazole-4-carboxamide  (cytosol)
   Genes: HMPREF9516_RS15515 and HMPREF9516_RS15515

5. phosphoribosylglycinamide formyltransferase, irreversible, EC 2.1.2.2
   10-Formyltetrahydrofolate + N1-(5-Phospho-D-ribosyl)glycinamide => N2-Formyl-N1-(5-phospho-D-ribosyl)glycinamide + H+ + 5,6,7,8-Tetrahydrofolate  (cytosol)
   Genes: HMPREF9516_RS15520

6. Phosphoribosylformylglycinamidine Synthase, EC 6.3.5.3
   ATP + N2-Formyl-N1-(5-phospho-D-ribosyl)glycinamide + L-glutamine + H2O => ADP + 2-(Formamido)-N1-(5-phospho-D-ribosyl)acetamidine + L-glutamate + H+ + phosphate  (cytosol)
   Genes: HMPREF9516_RS15535 and HMPREF9516_RS15540 and HMPREF9516_RS15545

7. phosphoribosylaminoimidazole synthase, EC 6.3.3.1
   ATP + 2-(Formamido)-N1-(5-phospho-D-ribosyl)acetamidine => ADP + 5-amino-1-(5-phospho-D-ribosyl)imidazole + 2 H+ + phosphate  (cytosol)
   Genes: HMPREF9516_RS15525

8. Phosphoribosylaminoimidazole carboxylase, EC 4.1.1.21
   5-amino-1-(5-phospho-D-ribosyl)imidazole + ATP + Bicarbonate => 5-amino-1-(5-phospho-D-ribosyl)imidazole-4-carboxylate + ADP + H+ + phosphate  (cytosol)
   Genes: (HMPREF9516_RS10845 or HMPREF9516_RS15555) and HMPREF9516_RS15560

9. phosphoribosylaminoimidazolesuccinocarboxamide synthase, EC 6.3.2.6
   5-amino-1-(5-phospho-D-ribosyl)imidazole-4-carboxylate + L-aspartate + ATP => (S)-2-[5-Amino-1-(5-phospho-D-ribosyl)imidazole-4-carboxamido]succinate + ADP + H+ + phosphate  (cytosol)
   Genes: HMPREF9516_RS15550

10. Glutamine Phosphoribosyldiphosphate Amidotransferase, EC 2.4.2.14
   L-glutamine + H2O + 5-Phospho-alpha-D-ribose 1-diphosphate => L-glutamate + Diphosphate + 5-Phospho-beta-D-ribosylamine  (cytosol)
   Genes: HMPREF9516_RS15530

Genes: HMPREF9516_RS10850, HMPREF9516_RS15515, HMPREF9516_RS10845, HMPREF9516_RS15555, HMPREF9516_RS15560, HMPREF9516_RS15520, HMPREF9516_RS15530, HMPREF9516_RS15525, HMPREF9516_RS15550, HMPREF9516_RS15535, HMPREF9516_RS15540, HMPREF9516_RS15545